Glycerophospholipid metabolism in an organism or community that the file does not name
Subsystem of PS_utrecht_gapfilled_RCH2-larabinose (NJPBioInfoProjects/bf768_final_project_psimiae_database), a genome-scale metabolic model of an organism or community that the file does not name. It holds 12 reactions and 4 genes.
The model file names no subsystems; reactions are grouped by the subsystem or pathway that their identifiers have in BiGG, VMH, KEGG or MetaCyc, so a group may be only a fragment of its pathway.

1. sn-Glycerol-3-phosphate:NAD+ 2-oxidoreductase (rxn00611_c0), EC 1.1.1.94, 1.1.1.8
   NADH + H+ + Glycerone-phosphate => Glycerol-3-phosphate + NAD  (cytosol)
   Rhea 11095; KEGG R00842; MetaNetX MNXR99876

2. glycerol-3-phosphate acyltransferase (C12:0) (rxn08546_c0), EC 2.3.1.15
   Glycerol-3-phosphate + Dodecanoyl-ACP => ACP + 1-dodecanoyl-sn-glycerol 3-phosphate  (cytosol)
   Genes: PS417_24515 and PS417_02105 and PS417_02110 and PS417_21435
   MetaNetX MNXR135825

3. glycerol-3-phosphate acyltransferase (C14:1) (rxn08548_c0), EC 2.3.1.15
   2 H+ + Glycerol-3-phosphate + Tetradecenoyl-ACP => ACP + 1-tetradec-7-enoyl-sn-glycerol 3-phosphate  (cytosol)
   Genes: PS417_24515 and PS417_02105 and PS417_02110 and PS417_21435
   MetaNetX MNXR135826

4. glycerol-3-phosphate acyltransferase (C16:0) (rxn08549_c0), EC 2.3.1.15
   2 H+ + Glycerol-3-phosphate + Palmitoyl-ACP => ACP + 1-hexadecanoyl-sn-glycerol 3-phosphate  (cytosol)
   Genes: PS417_24515 and PS417_02105 and PS417_02110 and PS417_21435
   MetaNetX MNXR135827

5. Lysophospholipase L1 (2-acylglycerophosphotidate, n-C16:0) (periplasm) (rxn08799_c0), EC 3.1.1.5
   H2O + 1-hexadecanoyl-sn-glycerol 3-phosphate => Palmitate + Glycerol-3-phosphate + 2 H+  (cytosol)
   MetaNetX MNXR101144

6. glycerol-3-phosphate acyltransferase (C18:0) (rxn08551_c0), EC 2.3.1.15
   Octadecanoyl-ACP + Glycerol-3-phosphate + H+ => ACP + 1-octadecanoyl-sn-glycerol 3-phosphate  (cytosol)
   MetaNetX MNXR135829

7. 1-octadecanoyl-sn-glycerol 3-phosphate O-acyltransferase (n-C18:0) (rxn08088_c0), EC 2.3.1.51
   2 H+ + Octadecanoyl-ACP + 1-octadecanoyl-sn-glycerol 3-phosphate => ACP + 1,2-dioctadecanoyl-sn-glycerol 3-phosphate  (cytosol)
   MetaNetX MNXR135728

8. cardiolipin hydrolase (periplasm, n-C18:0) (rxn08224_c0)
   Phosphatidylglycerol dioctadecanoyl + 1,2-dioctadecanoyl-sn-glycerol 3-phosphate => H2O + cardiolipin tetraoctadecanoyl  (cytosol)
   MetaNetX MNXR135748

9. cardiolipin synthase (periplasmic, n-C18:0) (rxn08231_c0)
   cardiolipin tetraoctadecanoyl + Glycerol => 2 Phosphatidylglycerol dioctadecanoyl  (cytosol)
   MetaNetX MNXR135754

10. sn-Glycero-3-phosphoethanolamine glycerophosphohydrolase (rxn01073_c0), EC 3.1.4.2, 3.1.4.46
   Aminoethanol + Glycerol-3-phosphate + H+ => H2O + Glycerophosphoethanolamine  (cytosol)
   Rhea 29322; KEGG R01470; MetaNetX MNXR100411, MNXR141883

11. Lysophospholipase L2 (2-acylglycerophosphoethanolamine, n-C18:0) (rxn08843_c0), EC 3.1.1.5
   H+ + Glycerophosphoethanolamine + ocdca => 2-Acyl-sn-glycero-3-phosphoethanolamine (n-C18:0) + H2O  (cytosol)
   MetaNetX MNXR142329

12. ethanolamine ammonia-lyase (acetaldehyde-forming) (rxn00539_c0), EC 4.3.1.7
   NH3 + Acetaldehyde => Aminoethanol  (cytosol)
   Rhea 15316, 15314; KEGG R00749; MetaNetX MNXR97968